OptFlux repository model iND750: Pyridoxine Metabolism
Organism: Saccharomyces cerevisiae S288C
9 reactions and 2 genes.

1. O-Phospho-4-hydroxy-L-threonine:2-oxoglutarate aminotransferase, EC 2.6.1.52
   L-Glutamate + 2-Oxo-3-hydroxy-4-phosphobutanoate <=> 2-Oxoglutarate + O-Phospho-4-hydroxy-L-threonine  (cytosol)
   Genes: SER1 [YOR184W]

2. pyridoxine kinase, EC 2.7.1.35
   ATP + Pyridoxine => ADP + H+ + Pyridoxine 5'-phosphate  (cytosol)

3. pyridoxine 5'-phosphate oxidase, EC 1.4.3.5
   O2 + Pyridoxine 5'-phosphate <=> Hydrogen peroxide + Pyridoxal 5'-phosphate  (cytosol)
   Genes: PDX3 [YBR035C]

4. pyridoxine oxidase, EC 1.4.3.5
   O2 + Pyridoxine <=> Hydrogen peroxide + Pyridoxal  (cytosol)
   Genes: PDX3 [YBR035C]

5. pyridoxal kinase, EC 2.7.1.35
   ATP + Pyridoxal => ADP + H+ + Pyridoxal 5'-phosphate  (cytosol)

6. pyridoxal oxidase, EC 1.4.3.5
   2 H2O + Ammonium + 0.5 O2 + Pyridoxal <=> 2 Hydrogen peroxide + Pyridoxamine  (cytosol)
   Genes: PDX3 [YBR035C]

7. pyridoxamine kinase, EC 2.7.1.35
   ATP + Pyridoxamine => ADP + H+ + Pyridoxamine 5'-phosphate  (cytosol)

8. hypothetical enyme, EC 3.1.3.74
   H2O + Pyridoxamine 5'-phosphate => Phosphate + Pyridoxamine  (cytosol)

9. pyridoxamine 5'-phosphate oxidase, EC 1.4.3.5
   H2O + O2 + Pyridoxamine 5'-phosphate => Hydrogen peroxide + Ammonium + Pyridoxal 5'-phosphate  (cytosol)
   Genes: PDX3 [YBR035C]

Genes: SER1, PDX3